One subsystem of Generic genome-scale metabolic model of Homo sapiens (vttresearch/Comp2GPR), a genome-scale metabolic model of Homo sapiens: 17 reactions and 14 genes.
The model file names no subsystems; reactions are grouped by the subsystem or pathway that their identifiers have in BiGG, VMH, KEGG or MetaCyc, so a group may be only a fragment of its pathway.

- 5beta-cholestan-3alpha,7alpha,12alpha-triol + H+ + NADPH + O2 -> 5beta-cholestane-3alpha,7alpha,12alpha,26-tetrol + H2O + NADP+ in the cytosol. cytochrome P450 (5beta-cholestan-3alpha,7alpha,12alpha-triol) (EC 1.14.15.15), encoded by CYP27A1. PMID 1591235, 271969, 4026854, 7077149.
- 3alpha,7alpha-dihydroxy-5beta-cholestan-26-al + NADPH + O2 -> 3alpha,7alpha-dihydroxy-5beta-cholestanate + H2O + NADP+ in the mitochondria. cytochrome P450 (3alpha,7alpha-dihydroxy-5beta-cholestan-26-al) (EC 1.14.15.15), encoded by CYP27A1. PMID 1708392, 9660774.
- 3alpha,7alpha-dihydroxy-5beta-cholestanate + ATP + CoA -> 25(R)DHCA-CoA + AMP + PPi in the cytosol. 3alpha,7alpha-dihydroxy-5beta-cholestanate:CoA ligase (AMP-forming) (EC 6.2.1.28, 6.2.1.7), encoded by SLC27A5 or SLC27A2. PMID 10479480, 10749848, 11980911.
- 25(R)DHCA-CoA <-> 25(S)DHCA-CoA in the peroxisome. 3alpha,7alpha-dihydroxy-5beta-cholestanoyl-CoA 25-epimerase (EC 5.1.99.4), encoded by AMACR. PMID 7649182, 11060344, 10655068.
- 3alpha,7alpha-dihydroxy-5beta-cholest-24-enoyl-CoA + H2O -> (24R,25R)3alpha,7alpha,24-trihydroxy-5beta-cholestanoyl-CoA in the peroxisome. 3alpha,7alpha,12alpha-trihydroxy-5beta-cholest-24-enoyl-CoA hydratase (EC 4.2.1.107), encoded by EHHADH or HSD17B4. PMID 8902629, 19357427.
- (24R,25R)3alpha,7alpha,24-trihydroxy-5beta-cholestanoyl-CoA + NAD+ -> 3alpha,7alpha-dihydroxy-24-oxo-5beta-cholestanoyl coa + H+ + NADH in the peroxisome. (24R,25R)-3alpha,7alpha,24-trihydroxy-5beta-cholestanoyl-CoA:NAD+ oxidoreductase (EC 4.2.1.107), encoded by ACAA1 and EHHADH and HSD17B4. PMID 8902629.
- 3alpha,7alpha-dihydroxy-24-oxo-5beta-cholestanoyl coa + CoA -> chenodeoxycholoyl-CoA + propanoyl-CoA in the peroxisome. Propanoyl-CoA:acetyl-CoA C-acyltransferase (EC 2.3.1.176), encoded by ACAA1 or SCP2 or MYO5B. PMID 1703300, 10706581.
- chenodeoxycholoyl-CoA + taurine -> CoA + taurochenodeoxycholate in the cytosol. 3alpha,7alpha-dihydroxy-5beta-cholanoyl-CoA:taurine N-choloyltransferase (EC 2.3.1.65), encoded by BAAT. PMID 12810727, 6884990.
- 27-hydroxycholesterol + H+ + NADPH + O2 -> cholest-5-ene-3beta,7alpha,27-triol + H2O + NADP+ in the cytosol. cytochrome P450 (27-hydroxycholesterol) (EC 1.14.14.29), encoded by CYP7B1. PMID 10588945.
- 7alpha,25-dihydroxy-4-cholesten-3-one + H+ + NADH <-> cholest-5-ene-3beta,7alpha,25-triol + NAD+ in the endoplasmic reticulum. cholest-5-ene-3beta,7alpha,25-triol:NAD+ 3-oxidoreductase (EC 1.1.1.181), encoded by HSD3B7.
- cholesterol + H+ + NADPH + O2 -> 26-hydroxycholesterol + H2O + NADP+ in the mitochondria. cholesterol 26-hydroxylase (EC 1.14.99.38), encoded by CH25H. PMID 9852097.
- 26-hydroxycholesterol + H+ + NADPH + O2 -> cholest-5-ene-3beta,7alpha,27-triol + H2O + NADP+ in the mitochondria. cytochrome P450 (26-hydroxycholesterol) (EC 1.14.13.-), encoded by CYP2E1 or CYP27A1. PMID 11181760, 11067870, 11454857.
- cholest-5-ene-3beta,7alpha,27-triol + H+ + 2 NADPH + 2 O2 -> 3beta,7alpha-dihydroxy-5-cholestenoate + 3 H2O + 2 NADP+ in the mitochondria. cytochrome P450 (EC 1.14.15.15), encoded by CYP27A1. PMID 9660774.
- cholesterol + H+ + NADPH + O2 -> 26-hydroxycholesterol + H2O + NADP+ in the endoplasmic reticulum. cholesterol 26-hydroxylase (EC 1.14.99.38), encoded by CH25H. PMID 9852097.
- cholesterol + H+ + NADPH + O2 -> 26-hydroxycholesterol + H2O + NADP+ in the cytosol. cholesterol 26-hydroxylase (EC 1.14.99.38), encoded by CYP27A1. PMID 9852097.
- 26-hydroxycholesterol + H+ + NADPH + O2 -> cholest-5-ene-3beta,7alpha,27-triol + H2O + NADP+ in the cytosol. cytochrome P450 (26-hydroxycholesterol) (EC 1.14.13.-), encoded by CYP2E1 or CYP27A1. PMID 11181760, 11067870, 11454857.
- 5beta-cholestan-3alpha,7alpha,12alpha-triol + H+ + NADPH + O2 <-> 5beta-cholestane-3alpha,7alpha,12alpha,27-tetraol + H2O + NADP+ in the mitochondria. cytochrome P450 (5beta-cholestan-3alpha,7alpha,12alpha-triol) (EC 1.14.13.-), encoded by CYP2E1 or CYP27A1. PMID 9660774, 9660774, 9210654.

Subsystem: Primary bile acid biosynthesis